CAG-269_sp944387495 (ParkinsonLab/Chicken_microbiome): acetylene degradation
Organism: an organism or community that the file does not name
3 reactions and 1 gene.

1. acetaldehyde:NAD+ oxidoreductase (CoA-acetylating) (rxn00171_c0), EC 1.2.1.10
   CoA + NAD + Acetaldehyde ⇌ H+ + Acetyl-CoA + NADH  (cytosol)
   Genes: k141_96_3746_1176

2. butanal:NAD+ oxidoreductase (CoA-acylating) (rxn00869_c0), EC 1.2.1.57
   CoA + NAD + Butanal ⇌ H+ + NADH + Butyryl-CoA  (cytosol)
   Genes: k141_96_3746_1176

3. Propane-1,3-diol:NAD+ 1-oxidoreductase (rxn01710_c0), EC 1.1.1.202
   H+ + NADH + Propanal ⇌ NAD + Optal  (cytosol)
   Genes: k141_96_3746_1176